2702.442 (emmamglass/bacterialvaginosis_interactions): Glyoxylate and dicarboxylate metabolism
Organism: Gardnerella vaginalis
3 reactions and 4 genes.
The model file names no subsystems; reactions are grouped by the subsystem or pathway that their identifiers have in BiGG, VMH, KEGG or MetaCyc, so a group may be only a fragment of its pathway.
Gene identifiers with a prefix, such as gvh:HMPREF9231_0751, appear to be sequence matches in KEGG and can belong to other species.

1. Phosphoglycolate Phosphatase, Glyoxysomal (rxn35247_c), EC 3.1.3.18
   2-Phosphoglycolate + H2O => Glycolate + Phosphate  (cytosol)
   Genes: gvh:HMPREF9231_0751 or cgy:CGLY_10085

2. Formyltetrahydrofolate Hydrolase (rxn32194_c), EC 3.5.1.10
   H2O + 10-Formyltetrahydrofolate <=> Formate + H+ + Tetrahydrofolate  (cytosol)
   Genes: hae:halTADL_3051

3. 1,2-Ethanediol:Nad+ Oxidoreductase (rxn01305_c), EC 1.1.1.77
   1,2-Ethanediol + NAD <=> Glycolaldehyde + NADH + H+  (cytosol)
   Genes: gvh:HMPREF9231_0868

Genes: gvh:HMPREF9231_0751, cgy:CGLY_10085, hae:halTADL_3051, gvh:HMPREF9231_0868